Phenylalanine metabolism in Enterococcus faecium UAA1025
Subsystem of AGORA2 Enterococcus faecium UAA1025, a genome-scale metabolic model of Enterococcus faecium UAA1025, version 2.01. It holds 12 reactions and 15 genes.

1. 3-deoxy-D-arabino-heptulosonate 7-phosphate synthetase, EC 4.1.2.15
   D-Erythrose 4-phosphate + H2O + Phosphoenolpyruvate → 2-Dehydro-3-deoxy-D-arabino-heptonate 7-phosphate + phosphate  (cytosol)
   Genes: unknown genes and U9Y_RS14475
   MetaNetX MNXR1486

2. 3-dehydroquinate synthase, EC 4.2.3.4
   2-Dehydro-3-deoxy-D-arabino-heptonate 7-phosphate → 3-Dehydroquinate + phosphate  (cytosol)
   Genes: U9Y_RS14480
   MetaNetX MNXR1594

3. 3-dehydroquinate dehydratase, irreversible, EC 4.2.1.10
   3-Dehydroquinate → 3-Dehydroshikimate + H2O  (cytosol)
   Genes: U9Y_RS13780
   MetaNetX MNXR55233

4. shikimate dehydrogenase, EC 1.1.1.25
   3-Dehydroshikimate + H+ + NADPH ⇌ NADP+ + Shikimate  (cytosol)
   Genes: U9Y_RS15500
   MetaNetX MNXR55917

5. shikimate kinase, EC 2.7.1.71
   ATP + Shikimate → ADP + H+ + Shikimate 5-phosphate  (cytosol)
   Genes: 1158551.3.1370_1.peg
   MetaNetX MNXR4842

6. 3-phosphoshikimate 1-carboxyvinyltransferase, EC 2.5.1.19
   Phosphoenolpyruvate + Shikimate 5-phosphate ⇌ 5-O-(1-Carboxyvinyl)-3-phosphoshikimate + phosphate  (cytosol)
   Genes: 1158551.3.1369_6.peg
   MetaNetX MNXR4464

7. chorismate synthase, EC 4.2.3.5
   5-O-(1-Carboxyvinyl)-3-phosphoshikimate → chorismate + phosphate  (cytosol)
   Genes: 1158551.3.1367_9.peg
   MetaNetX MNXR1160

8. chorismate mutase, EC 5.4.99.5
   chorismate → Prephenate  (cytosol)
   Genes: 1158551.3.205_10.peg
   MetaNetX MNXR1159

9. L-arogenate:2-oxoglutarate aminotransferase, EC 2.6.1.57
   L-Arogenate + Oxaloacetate ⇌ L-aspartate + Prephenate  (cytosol)
   Genes: 1158551.3.1982_21.peg or 1158551.3.2150_21.peg or 1158551.3.2618_21.peg or 1158551.3.749_18.peg or 1158551.3.821_21.peg
   MetaNetX MNXR8691

10. prephenate dehydratase, EC 4.2.1.51
   H+ + Prephenate → CO2 + H2O + keto-phenylpyruvate  (cytosol)
   Genes: 1158551.3.1371_13.peg
   MetaNetX MNXR4404

11. Phenylalanine Transaminase, EC 2.6.1.1, 2.6.1.42, 2.6.1.5, 2.6.1.57, 2.6.1.58, 2.6.1.9
   2-Oxoglutarate + L-phenylalanine ⇌ L-glutamate + keto-phenylpyruvate  (cytosol)
   Genes: 1158551.3.1982_21.peg or 1158551.3.2150_21.peg or 1158551.3.2618_21.peg or 1158551.3.749_18.peg or 1158551.3.821_21.peg
   Rhea 25155; KEGG R00694; MetaNetX MNXR102631

12. 4-hydroxy-2-oxopentanoate aldolase, EC 4.1.3.39
   4-Hydroxy-2-oxopentanoate → Acetaldehyde + Pyruvate  (cytosol)
   Genes: U9Y_RS17635
   MetaNetX MNXR2997